4 hydroxyphenylacetate catabolism in an organism or community that the file does not name
Subsystem of lane122s000533_bin.10.p (franciscozorrilla/soil_auxo), a genome-scale metabolic model of an organism or community that the file does not name. It holds 5 reactions and 2 genes.
The model file names no subsystems; reactions are grouped by the subsystem or pathway that their identifiers have in BiGG, VMH, KEGG or MetaCyc, so a group may be only a fragment of its pathway.

- 4-Hydroxyphenylacetate + FADH2 + O2 → 3-4-Dihydroxyphenylacetate + FAD + H2O in the cytosol. 4 hydroxyphenylacetate 3 monooxygenase FADH2 (EC 1.14.14.9), no gene assigned.
- 3-4-Dihydroxyphenylacetate + O2 → 2-Hydroxy-5-carboxymethylmuconate-Semialdehyde + H+ in the cytosol. 3 4 dihydroxyphenylacetate 2 3 dioxygenase (EC 1.13.11.15), no gene assigned.
- 2-Hydroxy-5-carboxymethylmuconate-Semialdehyde + H2O + NAD+ → 5-Carboxymethyl-2-hydroxymuconate + 2 H+ + NADH in the cytosol. 4 carboxy 2 hydroxymuconate 6 semialdehyde dehydrogenase (EC 1.1.1.312, 1.2.1.60), encoded by NODE_4_length_253339_cov_218_784741_105.
- 5-Carboxymethyl-2-hydroxymuconate → 5-Carboxy-2-oxohept-3-enedioate in the cytosol. 5 carboxymethyl 2 hydroxymuconate delta isomerase (EC 5.3.3.10), no gene assigned.
- 5-Carboxy-2-oxohept-3-enedioate + H+ → 2-Hydroxyhepta-2-4-dienedioate + CO2 in the cytosol. 5 carboxy 2 oxohept 3 enedioate decarboxylation, encoded by NODE_2_length_928667_cov_181_761190_113.